# Phospholipid Biosynthesis CL(10:0/19:1(9Z)/10:0/19:1(9Z)) (SMP0563418)

Organism: Bacteroides massiliensis
Category: Metabolite Pathway / Metabolic
Propagated by homology from SMP0001778

## Summary
Phospholipids are membrane components in E. coli. The major phospholipids of E. coli are phosphatidylethanolamine, phosphatidylglycerol, and cardiolipin. All phospholipids contain sn-glycerol-3-phosphate esterified with fatty acids at the sn-1 and sn-2 positions. The reaction starts from a glycerone phosphate (dihydroxyacetone phosphate) produced in glycolysis. The glycerone phosphate is transformed into an sn-glycerol 3-phosphate (glycerol 3 phosphate) by NADPH-driven glycerol-3-phosphate dehydrogenase. sn-Glycerol 3-phosphate is transformed to a 1-acyl-sn-glycerol 3-phosphate (lysophosphatidic acid). This can be achieved by an sn-glycerol-3-phosphate acyltransferase that interacts either with a long-chain acyl-CoA or with an acyl-[acp]. The 1-acyl-sn-glycerol 3-phosphate is transformed into a 1,2-diacyl-sn-glycerol 3-phosphate (phosphatidic acid) through a 1-acylglycerol-3-phosphate O-acyltransferase. This compound is then converted into a CPD-diacylglycerol through a CTP phosphatidate cytididyltransferase. CPD-diacylglycerol can be transformed either into an L-1-phosphatidylserine or an L-1-phosphatidylglycerol-phosphate through a phosphatidylserine synthase or a phosphatidylglycerophosphate synthase, respectively. The L-1-phosphatidylserine transforms into L-1-phosphatidylethanolamine through a phosphatidylserine decarboxylase. On the other hand, L-1-phosphatidylglycerol-phosphate gets transformed into an L-1-phosphatidyl-glycerol through a phosphatidylglycerophosphatase. These 2 products combine to produce a cardiolipin and an ethanolamine. The L-1 phosphatidyl-glycerol can also interact with cardiolipin synthase resulting in a glycerol and a cardiolipin.